One subsystem of output_orthofinder_from_CFT073 (PaulineGHG/aucomana), a genome-scale metabolic model of an organism or community that the file does not name: 3 reactions and 3 genes.

1. Glucokinase
   D-glucopyranose + ATP -> D-glucopyranose 6-phosphate + ADP + H+  (cytosol)
   Genes: SF2454

2. Glucose-6-phosphate isomerase
   D-glucopyranose 6-phosphate <-> β-D-fructofuranose 6-phosphate  (cytosol)
   Genes: SF4180

3. Glucosamine-6-phosphate isomerase
   α-D-glucosamine 6-phosphate + H2O <-> β-D-fructofuranose 6-phosphate + ammonium  (cytosol)
   Genes: SF0615

Genes: SF2454, SF0615, SF4180

Subsystem: UDP-N-acetyl-D-galactosamine biosynthesis II